Glutathione metabolism in Clostridioides difficile CD196
Subsystem of Clostridium difficile CD196 (MrKort/sbml-glpk_converter), a genome-scale metabolic model of Clostridioides difficile CD196. It holds 4 reactions and 8 genes.

- L-glutamate(1-) + L-3-Cyanoalanine ⇌ H2O + gamma-Glutamyl-beta-cyanoalanine in the cytosol. (5-Glutamyl)-peptide:amino-acid 5-glutamyltransferase (EC 2.3.2.2), encoded by 645462.11.peg.1471.
- H+ + L-glutamate(1-) + L-3-Cyanoalanine → H2O + CO2 + gamma-Glutamyl-3-aminopropiononitrile in the cytosol. (5-Glutamyl)-peptide:amino-acid 5-glutamyltransferase (EC 2.3.2.2), encoded by 645462.11.peg.1471.
- H2O + L-cysteinylglycine → Glycine + L-cysteine in the cytosol. alanyl aminopeptidase (cys-gly) (EC 3.4.11.1), encoded by 645462.11.peg.2326 or 645462.11.peg.2480 or 645462.11.peg.2605 or 645462.11.peg.695 or 645462.11.peg.1609 or 645462.11.peg.104 or 645462.11.peg.1222.
- L-glutamate(1-) + L-cysteinylglycine → H2O + Reduced glutathione in the cytosol. Gamma-glutamyltransferase (EC 2.3.2.2), encoded by 645462.11.peg.1471.